One subsystem of AGORA2 Bacillus cereus BAG3X2 1, a genome-scale metabolic model of Bacillus cereus BAG3X2 1, version 2.01: 13 reactions and 18 genes.

1. 3,4-Dihydroxy-2-butanone-4-phosphate synthase, EC 4.1.99.12
   D-ribulose 5-phosphate(2-) -> 3,4-dihydroxy-2-butanone 4-phosphate + Formate + proton  (cytosol)
   Genes: 1053183.3.1460_6.peg

2. riboflavin synthase, EC 2.5.1.9
   4-(1-D-Ribitylamino)-5-aminouracil + 3,4-dihydroxy-2-butanone 4-phosphate -> 6,7-Dimethyl-8-(1-D-ribityl)lumazine + 2 Water + hydrogenphosphate  (cytosol)
   Genes: 1053183.3.1459_8.peg

3. riboflavin synthase, EC 2.5.1.9
   2 6,7-Dimethyl-8-(1-D-ribityl)lumazine -> 4-(1-D-Ribitylamino)-5-aminouracil + Riboflavin  (cytosol)
   Genes: 1053183.3.1461_10.peg

4. Riboflavin Kinase, EC 2.7.1.26
   ATP + Riboflavin -> ADP + FMN + proton  (cytosol)
   Genes: 1053183.3."1774_17_19.peg or 1053183.3.3448_17_19".peg

5. FMN Adenylyltransferase, EC 2.7.7.2
   ATP + FMN + proton -> Flavin adenine dinucleotide oxidized + Diphosphate  (cytosol)
   Genes: 1053183.3."1774_17_19.peg or 1053183.3.3448_17_19".peg

6. diaminohydroxyphosphoribosylaminopryrimidine deaminase (25drapp), EC 3.5.4.26
   2,5-Diamino-6-(ribosylamino)-4-(3H)-pyrimidinone 5-phosphate + Water + proton -> 5-Amino-6-(5-phosphoribosylamino)uracil + Ammonium  (cytosol)
   Genes: 1053183.3.1462_2_5.peg

7. 5-amino-6-(5-phosphoribosylamino)uracil reductase, EC 1.1.1.193
   5-Amino-6-(5-phosphoribosylamino)uracil + proton + Nicotinamide adenine dinucleotide phosphate - reduced -> 5-Amino-6-(5-phosphoribitylamino)uracil + Nicotinamide adenine dinucleotide phosphate  (cytosol)
   Genes: 1053183.3.1462_2_5.peg

8. pyrimidine phosphatase, EC 3.1.3.-
   5-Amino-6-(5-phosphoribitylamino)uracil + Water -> 4-(1-D-Ribitylamino)-5-aminouracil + hydrogenphosphate  (cytosol)

9. Ferroxidase, EC 1.16.3.1
   4 Fe2+ + 4 proton + O2 -> 4 Fe3+ + 2 Water  (cytosol)
   Genes: IE3_RS17300 or IE3_RS02570

10. GTP cyclohydrolase II, EC 3.5.4.25
   GTP + 3 Water -> 2,5-Diamino-6-hydroxy-4-(5-phosphoribosylamino)-pyrimidine + Formate + 2 proton + Diphosphate  (cytosol)
   Genes: 1053183.3.1460_6.peg

11. diaminohydroxyphosphoribosylaminopyrimidine deaminase, EC 3.5.4.26
   2,5-Diamino-6-hydroxy-4-(5-phosphoribosylamino)-pyrimidine + Water + proton -> 5-Amino-6-(5-phosphoribosylamino)uracil + Ammonium  (cytosol)
   Genes: IE3_RS07335 and IE3_RS07335

12. GTP diphosphokinase, EC 2.7.6.5
   ATP + GTP -> AMP + Guanosine 3-diphosphate 5-triphosphate + proton  (cytosol)
   Genes: IE3_RS05850 or (IE3_RS21090 or WP_001081481.1 or WP_000456231.1 or IE3_RS06155 or WP_001262798.1)

13. 5-Nucleotidase (dTMP), EC 3.1.3.35, 3.1.3.5, 3.1.3.89
   Water + NMN -> hydrogenphosphate + N-Ribosylnicotinamide  (cytosol)
   Genes: IE3_RS07390 or IE3_RS27350 or IE3_RS16810

Subsystem: Vitamin B2 metabolism